One subsystem of bin53.mdl (vicru93/Community-scale-metabolic-modelling-in-AD), a genome-scale metabolic model of an organism or community that the file does not name: 11 reactions and 18 genes.
The model file names no subsystems; reactions are grouped by the subsystem or pathway that their identifiers have in BiGG, VMH, KEGG or MetaCyc, so a group may be only a fragment of its pathway.

1. ATP:pantothenate 4'-phosphotransferase, EC 2.7.1.33
   ATP + PAN => ADP + H+ + 4-phosphopantothenate  (cytosol)
   Genes: bin53.fa_assembly.RAST.CDS.1182_mRNA and bin53.fa_assembly.RAST.CDS.1182

2. (R)-4'-Phosphopantothenate:L-cysteine ligase, EC 6.3.2.5
   CTP + L-Cysteine + 4-phosphopantothenate => PPi + CMP + 2 H+ + (R)-4'-Phosphopantothenoyl-L-cysteine  (cytosol)
   Genes: bin53.fa_assembly.RAST.CDS.1858_mRNA and bin53.fa_assembly.RAST.CDS.1858

3. (R)-4'-Phosphopantothenate:L-cysteine ligase, EC 6.3.2.5, 6.3.2.51
   ATP + L-Cysteine + 4-phosphopantothenate => PPi + AMP + 2 H+ + (R)-4'-Phosphopantothenoyl-L-cysteine  (cytosol)
   Genes: bin53.fa_assembly.RAST.CDS.1858_mRNA and bin53.fa_assembly.RAST.CDS.1858

4. ATP:pantothenate 4'-phosphotransferase, EC 2.7.1.33
   ATP + N-Pantothenoylcysteine => ADP + H+ + (R)-4'-Phosphopantothenoyl-L-cysteine  (cytosol)
   Genes: bin53.fa_assembly.RAST.CDS.1182_mRNA and bin53.fa_assembly.RAST.CDS.1182

5. (R)-Pantoate:NADP+ 2-oxidoreductase, EC 1.1.1.169
   NADP + Pantoate <=> NADPH + H+ + 2-Dehydropantoate  (cytosol)
   Genes: bin53.fa_assembly.RAST.CDS.1713 and bin53.fa_assembly.RAST.CDS.1713_mRNA

6. ATP:pantothenate 4'-phosphotransferase, EC 2.7.1.33, 2.7.1.34
   ATP + Pantetheine => ADP + H+ + Phosphopantetheine  (cytosol)
   Genes: bin53.fa_assembly.RAST.CDS.1182_mRNA and bin53.fa_assembly.RAST.CDS.1182

7. ATP:pantetheine-4'-phosphate adenylyltransferase, EC 2.7.7.3
   ATP + Phosphopantetheine => PPi + Dephospho-CoA  (cytosol)
   Genes: bin53.fa_assembly.RAST.CDS.895_mRNA and bin53.fa_assembly.RAST.CDS.895

8. ATP:dephospho-CoA 3'-phosphotransferase, EC 2.7.1.24
   ATP + Dephospho-CoA => ADP + CoA + H+  (cytosol)
   Genes: bin53.fa_assembly.RAST.CDS.835_mRNA and bin53.fa_assembly.RAST.CDS.835

9. 2,3-Dihydroxy-3-methylbutanoate:NADP+ oxidoreductase (isomerizing), EC 1.1.1.86
   NADPH + H+ + ALCTT <=> NADP + 2,3-Dihydroxy-isovalerate  (cytosol)
   Genes: bin53.fa_assembly.RAST.CDS.348 and bin53.fa_assembly.RAST.CDS.1531

10. 2,3-Dihydroxy-3-methylbutanoate hydro-lyase, EC 4.2.1.9
   2,3-Dihydroxy-isovalerate => H2O + 3-Methyl-2-oxobutanoate  (cytosol)
   Genes: bin53.fa_assembly.RAST.CDS.347 and bin53.fa_assembly.RAST.CDS.347_mRNA and bin53.fa_assembly.RAST.CDS.422_mRNA and bin53.fa_assembly.RAST.CDS.1610_mRNA and bin53.fa_assembly.RAST.CDS.422 and bin53.fa_assembly.RAST.CDS.1610

11. CoA:apo-[acyl-carrier-protein] pantetheinephosphotransferase, EC 2.7.8.7, 2.7.8.-
   CoA + apo-ACP => Adenosine 3-5-bisphosphate + ACP  (cytosol)

Subsystem: Pantothenate and CoA biosynthesis